# Lysine biosynthesis - Streptomyces malaysiensis subsp. malaysiensis CGMCC0516
KEGG pathway sauo00300
Organism: Streptomyces malaysiensis subsp. malaysiensis CGMCC0516 (Prokaryotes > Bacteria > Actinomycetota > Streptomyces)
Genes are placed on KEGG's reference pathway by orthology. The organism may not use every step.
Only part of this genome's gene assignments is listed here.
Class: Metabolism > Amino acid metabolism

Lysine biosynthesis, succinyl-DAP pathway, aspartate => lysine (module M00016, complete in this genome)
1) L-Aspartate => 4-Phospho-L-aspartate. ATP + L-Aspartate <=> ADP + 4-Phospho-L-aspartate (R00480, EC 2.7.2.4). Catalysed by aspartate kinase: BV401_22020.
2) 4-Phospho-L-aspartate => L-Aspartate 4-semialdehyde. L-Aspartate 4-semialdehyde + Orthophosphate + NADP+ <=> 4-Phospho-L-aspartate + NADPH + H+ (R02291, EC 1.2.1.11). Catalysed by aspartate-semialdehyde dehydrogenase: BV401_16785, BV401_22015.
3) L-Aspartate 4-semialdehyde => (2S,4S)-4-Hydroxy-2,3,4,5-tetrahydrodipicolinate. L-Aspartate 4-semialdehyde + Pyruvate <=> (2S,4S)-4-Hydroxy-2,3,4,5-tetrahydrodipicolinate + H2O (R10147, EC 4.3.3.7). Catalysed by 4-hydroxy-tetrahydrodipicolinate synthase: BV401_00860, BV401_03025, BV401_12685, BV401_32195, BV401_35525.
4) (2S,4S)-4-Hydroxy-2,3,4,5-tetrahydrodipicolinate => 2,3,4,5-Tetrahydrodipicolinate. 2,3,4,5-Tetrahydrodipicolinate + NAD+ + H2O <=> (2S,4S)-4-Hydroxy-2,3,4,5-tetrahydrodipicolinate + NADH + H+ (R04198, EC 1.17.1.8). Catalysed by 4-hydroxy-tetrahydrodipicolinate reductase: BV401_32170. Alternatively: 2,3,4,5-Tetrahydrodipicolinate + NADP+ + H2O <=> (2S,4S)-4-Hydroxy-2,3,4,5-tetrahydrodipicolinate + NADPH + H+ (R04199, EC 1.17.1.8). Catalysed by 4-hydroxy-tetrahydrodipicolinate reductase: BV401_32170.
5) 2,3,4,5-Tetrahydrodipicolinate => N-Succinyl-2-L-amino-6-oxoheptanedioate. Succinyl-CoA + 2,3,4,5-Tetrahydrodipicolinate + H2O <=> CoA + N-Succinyl-2-L-amino-6-oxoheptanedioate (R04365, EC 2.3.1.117). Catalysed by 2,3,4,5-tetrahydropyridine-2,6-dicarboxylate N-succinyltransferase: BV401_12780.
6) N-Succinyl-2-L-amino-6-oxoheptanedioate <=> N-Succinyl-LL-2,6-diaminoheptanedioate. N-Succinyl-LL-2,6-diaminoheptanedioate + 2-Oxoglutarate <=> N-Succinyl-2-L-amino-6-oxoheptanedioate + L-Glutamate (R04475, EC 2.6.1.17). Catalysed by acetylornithine/N-succinyldiaminopimelate aminotransferase: BV401_36025; N-succinyldiaminopimelate aminotransferase: BV401_24210.
7) N-Succinyl-LL-2,6-diaminoheptanedioate => LL-2,6-Diaminoheptanedioate. N-Succinyl-LL-2,6-diaminoheptanedioate + H2O <=> Succinate + LL-2,6-Diaminoheptanedioate (R02734, EC 3.5.1.18). Catalysed by succinyl-diaminopimelate desuccinylase: BV401_29280.
8) LL-2,6-Diaminoheptanedioate <=> meso-2,6-Diaminoheptanedioate (R02735, EC 5.1.1.7). Catalysed by diaminopimelate epimerase: BV401_28685, BV401_32435.
9) meso-2,6-Diaminoheptanedioate => L-Lysine. meso-2,6-Diaminoheptanedioate <=> L-Lysine + CO2 (R00451, EC 4.1.1.20). Catalysed by diaminopimelate decarboxylase: BV401_11815, BV401_19380, BV401_30320, BV401_35315.

Further reactions
* meso-2,6-Diaminoheptanedioate => UDP-N-acetylmuramoyl-L-alanyl-gamma-D-glutamyl-meso-2,6-diaminopimelate. ATP + UDP-N-acetylmuramoyl-L-alanyl-D-glutamate + meso-2,6-Diaminoheptanedioate <=> ADP + Orthophosphate + UDP-N-acetylmuramoyl-L-alanyl-gamma-D-glutamyl-meso-2,6-diaminopimelate (R02788, EC 6.3.2.13). Catalysed by UDP-N-acetylmuramoyl-L-alanyl-D-glutamate--2,6-diaminopimelate ligase: BV401_13575.
* UDP-N-acetylmuramoyl-L-alanyl-gamma-D-glutamyl-meso-2,6-diaminopimelate => UDP-N-acetylmuramoyl-L-alanyl-D-glutamyl-6-carboxy-L-lysyl-D-alanyl-D-alanine. ATP + UDP-N-acetylmuramoyl-L-alanyl-gamma-D-glutamyl-meso-2,6-diaminopimelate + D-Alanyl-D-alanine <=> ADP + Orthophosphate + UDP-N-acetylmuramoyl-L-alanyl-D-glutamyl-6-carboxy-L-lysyl-D-alanyl-D-alanine (R04617, EC 6.3.2.10). Catalysed by UDP-N-acetylmuramoyl-tripeptide--D-alanyl-D-alanine ligase: BV401_13570.
* L-Homoserine <=> L-Aspartate 4-semialdehyde. L-Homoserine + NAD+ <=> L-Aspartate 4-semialdehyde + NADH + H+ (R01773, EC 1.1.1.3). Catalysed by homoserine dehydrogenase: BV401_20270, BV401_30325.
* L-Homoserine <=> L-Aspartate 4-semialdehyde. L-Homoserine + NADP+ <=> L-Aspartate 4-semialdehyde + NADPH + H+ (R01775, EC 1.1.1.3). Catalysed by homoserine dehydrogenase: BV401_20270, BV401_30325.

Modules complete in this genome
* Lysine biosynthesis, succinyl-DAP pathway, aspartate => lysine (M00016)
